GCF_000154205.1_ASM15420v1_genomic (zimmmermann-kogadeeva-group/GEMsembler): pyrimidine ribonucleosides salvage II
Organism: an organism or community that the file does not name
5 reactions and 1 gene.

reaction | equation | compartment | EC | gene rule | PMID
Cytidine aminohydrolase | H+ + H2O + Cytidine -> NH3 + Uridine | cytosol | 3.5.4.5, 3.5.4.14 | - | -
Uridine ribohydrolase | H2O + Uridine <-> Uracil + D-Ribose | cytosol | 3.2.2.3 | NZ_DS362249.1_360603_358879 | -
Uridine ribohydrolase | H2O + Uridine <-> Uracil + beta-D-Ribofuranose | cytosol | 3.2.2.3 | NZ_DS362249.1_360603_358879 | -
Deoxycytidine aminohydrolase | H+ + H2O + Deoxycytidine -> NH3 + Deoxyuridine | cytosol | 3.5.4.5, 3.5.4.14 | - | -
5'-deoxy-5-fluorocytidine aminohydrolase | H+ + H2O + 5'-Deoxy-5-fluorocytidine -> NH3 + Doxifluridine | cytosol | 3.5.4.5, 3.5.4.14 | - | -